Lactobacillus aviarius strain UMNLAv7 (Tjmoutinho/Lactobacillus): Fructose and mannose metabolism
Organism: Ligilactobacillus aviarius
6 reactions and 6 genes.
The model file names no subsystems; reactions are grouped by the subsystem or pathway that their identifiers have in BiGG, VMH, KEGG or MetaCyc, so a group may be only a fragment of its pathway.

- ATP + L-Fucose ⇌ ADP + H+ + L-Fucose 1-phosphate in the cytosol. ATP:6-deoxy-L-galactose 1-phosphotransferase (EC 2.7.1.52), encoded by 1606__SBML_DOT8SBML_DOT__peg_._397.
- ATP + D-Fructose ⇌ ADP + H+ + D-fructose-1-phosphate in the cytosol. ATP:D-fructose 1-phosphotransferase (EC 2.7.1.3), encoded by 1606__SBML_DOT8SBML_DOT__peg_._1264.
- ATP + D-fructose-1-phosphate ⇌ ADP + H+ + D-fructose-1,6-bisphosphate in the cytosol. ATP:D-fructose-1-phosphate 6-phosphotransferase (EC 2.7.1.56), encoded by 1606__SBML_DOT8SBML_DOT__peg_._397 or 1606__SBML_DOT8SBML_DOT__peg_._57.
- D-fructose-1-phosphate ⇌ Glycerone-phosphate + D-Glyceraldehyde in the cytosol. D-Fructose 1-phosphate D-glyceraldehyde-3-phosphate-lyase (EC 4.1.2.13), encoded by 1606__SBML_DOT8SBML_DOT__peg_._721.
- L-Rhamnulose 1-phosphate ⇌ Glycerone-phosphate + L-Lactaldehyde in the cytosol. L-Rhamnulose-1-phosphate lactaldehyde-lyase (EC 4.1.2.19), encoded by 1606__SBML_DOT8SBML_DOT__peg_._616.
- D-mannose-6-phosphate ⇌ D-Mannose1-phosphate in the cytosol. D-Mannose 6-phosphate 1,6-phosphomutase (EC 5.4.2.8), encoded by 1606__SBML_DOT8SBML_DOT__peg_._1222.